Nucleotide metabolism - Ralstonia pickettii 12D
KEGG pathway rpf01232
Organism: Ralstonia pickettii 12D (Prokaryotes > Bacteria > Betaproteobacteria > Ralstonia)
The steps and any description are KEGG's general ones. This genome's genes are matched to them by orthology.
Class: Pathway map

[Deoxyribonucleotide biosynthesis, ADP/GDP/CDP/UDP => dATP/dGTP/dCTP/dUTP (module M00053, complete in this genome)]
1. ADP => dADP. dADP + Thioredoxin disulfide + H2O <=> Thioredoxin + ADP (R02017, EC 1.17.4.1). Catalysed by ribonucleoside-diphosphate reductase alpha chain: Rpic12D_2637, Rpic12D_4536, Rpic12D_4673, Rpic12D_4731; ribonucleoside-diphosphate reductase beta chain: Rpic12D_2636, Rpic12D_4674.
2. dADP <=> dATP. ATP + dADP <=> ADP + dATP (R01137, EC 2.7.4.6). Catalysed by nucleoside-diphosphate kinase: Rpic12D_1147.
3. New starting compound: GDP => dGDP. dGDP + Thioredoxin disulfide + H2O <=> GDP + Thioredoxin (R02019, EC 1.17.4.1). Catalysed by ribonucleoside-diphosphate reductase alpha chain: Rpic12D_2637, Rpic12D_4536, Rpic12D_4673, Rpic12D_4731; ribonucleoside-diphosphate reductase beta chain: Rpic12D_2636, Rpic12D_4674.
4. dGDP <=> dGTP. ATP + dGDP <=> ADP + dGTP (R01857, EC 2.7.4.6). Catalysed by nucleoside-diphosphate kinase: Rpic12D_1147.
5. New starting compound: CDP => dCDP. dCDP + Thioredoxin disulfide + H2O <=> Thioredoxin + CDP (R02024, EC 1.17.4.1). Catalysed by ribonucleoside-diphosphate reductase alpha chain: Rpic12D_2637, Rpic12D_4536, Rpic12D_4673, Rpic12D_4731; ribonucleoside-diphosphate reductase beta chain: Rpic12D_2636, Rpic12D_4674.
6. dCDP <=> dCTP. ATP + dCDP <=> ADP + dCTP (R02326, EC 2.7.4.6). Catalysed by nucleoside-diphosphate kinase: Rpic12D_1147.
7. New starting compound: UDP <=> dUDP. dUDP + Thioredoxin disulfide + H2O <=> Thioredoxin + UDP (R02018, EC 1.17.4.1). Catalysed by ribonucleoside-diphosphate reductase alpha chain: Rpic12D_2637, Rpic12D_4536, Rpic12D_4673, Rpic12D_4731; ribonucleoside-diphosphate reductase beta chain: Rpic12D_2636, Rpic12D_4674.
8. dUDP <=> dUTP. ATP + dUDP <=> ADP + dUTP (R02331, EC 2.7.4.6). Catalysed by nucleoside-diphosphate kinase: Rpic12D_1147.

[Pyrimidine deoxyribonucleotide biosynthesis, UDP => dTTP (module M00938, complete in this genome)]
1. UDP <=> dUDP. Reaction R02018 (Rpic12D_2637, Rpic12D_4536, Rpic12D_4673, Rpic12D_4731, Rpic12D_2636, Rpic12D_4674), as in step 7 of module M00053.
2. dUDP <=> dUTP. Reaction R02331 (Rpic12D_1147), as in step 8 of module M00053.
3. dUTP => dUMP. dUTP + H2O <=> dUMP + Diphosphate (R02100, EC 3.6.1.23). Catalysed by dUTP diphosphatase: Rpic12D_2342.
4. dUMP => dTMP. dUMP + 5,10-Methylenetetrahydrofolate <=> Dihydrofolate + dTMP (R02101, EC 2.1.1.45). Catalysed by thymidylate synthase: Rpic12D_0889.
5. dTMP => dTDP. ATP + dTMP <=> ADP + dTDP (R02094, EC 2.7.4.9). Catalysed by dTMP kinase: Rpic12D_1466.
6. dTDP <=> dTTP. ATP + dTDP <=> ADP + dTTP (R02093, EC 2.7.4.6). Catalysed by nucleoside-diphosphate kinase: Rpic12D_1147.

[Guanine ribonucleotide biosynthesis, IMP => GDP,GTP (module M00050, complete in this genome)]
1. IMP => Xanthosine 5'-phosphate. IMP + NAD+ + H2O <=> Xanthosine 5'-phosphate + NADH + H+ (R01130, EC 1.1.1.205). Catalysed by IMP dehydrogenase: Rpic12D_1370.
2. Xanthosine 5'-phosphate => GMP. ATP + Xanthosine 5'-phosphate + Ammonia <=> AMP + Diphosphate + GMP (R01230, EC 6.3.5.2). Catalysed by GMP synthase (glutamine-hydrolysing): Rpic12D_1094, Rpic12D_1372. Alternatively: ATP + Xanthosine 5'-phosphate + L-Glutamine + H2O <=> AMP + Diphosphate + GMP + L-Glutamate (R01231, EC 6.3.5.2). Catalysed by GMP synthase (glutamine-hydrolysing): Rpic12D_1094, Rpic12D_1372.
3. GMP <=> GDP. ATP + GMP <=> ADP + GDP (R00332, EC 2.7.4.8). Catalysed by guanylate kinase: Rpic12D_1956.
4. GDP <=> GTP. ATP + GDP <=> ADP + GTP (R00330, EC 2.7.4.6). Catalysed by nucleoside-diphosphate kinase: Rpic12D_1147.

[Pyrimidine ribonucleotide biosynthesis, UMP => UDP/UTP,CDP/CTP (module M00052, complete in this genome)]
1. UMP <=> UDP. ATP + UMP <=> ADP + UDP (R00158, EC 2.7.4.22). Catalysed by uridylate kinase: Rpic12D_1344.
2. UDP <=> UTP. ATP + UDP <=> ADP + UTP (R00156, EC 2.7.4.6). Catalysed by nucleoside-diphosphate kinase: Rpic12D_1147.
3. UTP => CTP. ATP + UTP + Ammonia <=> ADP + Orthophosphate + CTP (R00571, EC 6.3.4.2). Catalysed by CTP synthase: Rpic12D_1065. Alternatively: ATP + UTP + L-Glutamine + H2O <=> ADP + Orthophosphate + CTP + L-Glutamate (R00573, EC 6.3.4.2). Catalysed by CTP synthase: Rpic12D_1065.
4. CTP <=> CDP. ATP + CDP <=> ADP + CTP (R00570, EC 2.7.4.6). Catalysed by nucleoside-diphosphate kinase: Rpic12D_1147.

[Adenine ribonucleotide degradation, AMP => Urate (module M00958, complete in this genome)]
1. AMP => IMP. Reaction R00181. No gene is listed for this step.
2. IMP => Inosine. IMP + H2O <=> Inosine + Orthophosphate (R01126, EC 3.1.3.5). Catalysed by 5'/3'-nucleotidase: Rpic12D_1140.
3. From the substrate of step 1: AMP => Adenosine. AMP + H2O <=> Adenosine + Orthophosphate (R00183, EC 3.1.3.5). Catalysed by 5'/3'-nucleotidase: Rpic12D_1140.
4. Adenosine => Inosine. Adenosine + H2O <=> Inosine + Ammonia (R01560, EC 3.5.4.4). Catalysed by purine-nucleoside/S-methyl-5'-thioadenosine phosphorylase / adenosine deaminase: Rpic12D_1590.
5. Inosine <=> Hypoxanthine. Inosine + Orthophosphate <=> Hypoxanthine + alpha-D-Ribose 1-phosphate (R01863, EC 2.4.2.1). Catalysed by purine-nucleoside/S-methyl-5'-thioadenosine phosphorylase / adenosine deaminase: Rpic12D_1590; purine/pyrimidine-nucleoside phosphorylase: Rpic12D_2422.
6. Hypoxanthine => Xanthine. Hypoxanthine + NAD+ + H2O <=> Xanthine + NADH + H+ (R01768, EC 1.17.1.4). Catalysed by xanthine dehydrogenase YagR molybdenum-binding subunit: Rpic12D_3027; xanthine dehydrogenase YagS FAD-binding subunit: Rpic12D_3028; xanthine dehydrogenase small subunit: Rpic12D_1922; xanthine dehydrogenase large subunit: Rpic12D_1923; xanthine dehydrogenase YagT iron-sulfur-binding subunit: Rpic12D_3029.
7. Xanthine => Urate. Xanthine + NAD+ + H2O <=> Urate + NADH + H+ (R02103, EC 1.17.1.4). Catalysed by xanthine dehydrogenase YagR molybdenum-binding subunit: Rpic12D_3027; xanthine dehydrogenase YagS FAD-binding subunit: Rpic12D_3028; xanthine dehydrogenase small subunit: Rpic12D_1922; xanthine dehydrogenase large subunit: Rpic12D_1923; xanthine dehydrogenase YagT iron-sulfur-binding subunit: Rpic12D_3029.

[Adenine ribonucleotide biosynthesis, IMP => ADP,ATP (module M00049, complete in this genome)]
1. IMP => N6-(1,2-Dicarboxyethyl)-AMP. GTP + IMP + L-Aspartate <=> GDP + Orthophosphate + N6-(1,2-Dicarboxyethyl)-AMP (R01135, EC 6.3.4.4). Catalysed by adenylosuccinate synthase: Rpic12D_1162.
2. N6-(1,2-Dicarboxyethyl)-AMP => AMP. N6-(1,2-Dicarboxyethyl)-AMP <=> Fumarate + AMP (R01083, EC 4.3.2.2). Catalysed by adenylosuccinate lyase: Rpic12D_2554.
3. AMP <=> ADP. ATP + AMP <=> 2 ADP (R00127, EC 2.7.4.3). Catalysed by adenylate kinase: Rpic12D_2404.
4. ADP <=> ATP. ATP + NDP <=> ADP + Nucleoside triphosphate (R00331, EC 2.7.4.6). Catalysed by nucleoside-diphosphate kinase: Rpic12D_1147.

[Guanine ribonucleotide degradation, GMP => Urate (module M00959, complete in this genome)]
1. GMP => Guanosine. GMP + H2O <=> Guanosine + Orthophosphate (R01227, EC 3.1.3.5). Catalysed by 5'/3'-nucleotidase: Rpic12D_1140.
2. Guanosine <=> Guanine. Guanosine + Orthophosphate <=> Guanine + alpha-D-Ribose 1-phosphate (R02147, EC 2.4.2.1). Catalysed by purine-nucleoside/S-methyl-5'-thioadenosine phosphorylase / adenosine deaminase: Rpic12D_1590; purine/pyrimidine-nucleoside phosphorylase: Rpic12D_2422.
3. Guanine => Xanthine. Guanine + H2O <=> Xanthine + Ammonia (R01676, EC 3.5.4.3). Catalysed by guanine deaminase: Rpic12D_1926.
4. Xanthine => Urate. Reaction R02103 (Rpic12D_3027, Rpic12D_3028, Rpic12D_1922, Rpic12D_1923, Rpic12D_3029), as in step 7 of module M00958.

[Further reactions]
* AMP => Adenine. AMP + H2O <=> Adenine + D-Ribose 5-phosphate (R00182, EC 3.2.2.4). Catalysed by AMP nucleosidase: Rpic12D_4036.
* Adenine <=> AMP. AMP + Diphosphate <=> Adenine + 5-Phospho-alpha-D-ribose 1-diphosphate (R00190, EC 2.4.2.7). Catalysed by adenine phosphoribosyltransferase: Rpic12D_0299.
* Adenine => Hypoxanthine. Adenine + H2O <=> Hypoxanthine + Ammonia (R01244, EC 3.5.4.2). Catalysed by adenine deaminase: Rpic12D_1925.
* Hypoxanthine => IMP. IMP + Diphosphate <=> Hypoxanthine + 5-Phospho-alpha-D-ribose 1-diphosphate (R01132, EC 2.4.2.8). Catalysed by hypoxanthine phosphoribosyltransferase: Rpic12D_2647.
* dGTP => Deoxyguanosine. dGTP + H2O <=> Deoxyguanosine + Triphosphate (R01856, EC 3.1.5.1). Catalysed by dGTPase: Rpic12D_2899.
* dGMP => Deoxyguanosine. dGMP + H2O <=> Deoxyguanosine + Orthophosphate (R01968, EC 3.1.3.5). Catalysed by 5'/3'-nucleotidase: Rpic12D_1140.
* Guanine => GMP. GMP + Diphosphate <=> Guanine + 5-Phospho-alpha-D-ribose 1-diphosphate (R01229, EC 2.4.2.8). Catalysed by hypoxanthine phosphoribosyltransferase: Rpic12D_2647.
* dGMP <=> dGDP. ATP + dGMP <=> ADP + dGDP (R02090, EC 2.7.4.8). Catalysed by guanylate kinase: Rpic12D_1956.
* Uracil => UMP. UMP + Diphosphate <=> Uracil + 5-Phospho-alpha-D-ribose 1-diphosphate (R00966, EC 2.4.2.9). Catalysed by uracil phosphoribosyltransferase: Rpic12D_1986; pyrimidine operon attenuation protein / uracil phosphoribosyltransferase: Rpic12D_0569.
* UMP => Uridine. UMP + H2O <=> Uridine + Orthophosphate (R00963, EC 3.1.3.5). Catalysed by 5'/3'-nucleotidase: Rpic12D_1140.
* Uridine <=> Uracil. Uridine + Orthophosphate <=> Uracil + alpha-D-Ribose 1-phosphate (R01876, EC 2.4.2.2). Catalysed by purine/pyrimidine-nucleoside phosphorylase: Rpic12D_2422.
* CMP => Cytidine. CMP + H2O <=> Cytidine + Orthophosphate (R00511, EC 3.1.3.5). Catalysed by 5'/3'-nucleotidase: Rpic12D_1140.
* CMP <=> CDP. ATP + CMP <=> ADP + CDP (R00512, EC 2.7.4.25). Catalysed by CMP/dCMP kinase: Rpic12D_0849.
* Cytidine <=> Cytosine. Cytidine + Orthophosphate <=> Cytosine + alpha-D-Ribose 1-phosphate (R02296, EC 2.4.2.2). Catalysed by purine/pyrimidine-nucleoside phosphorylase: Rpic12D_2422.
* dUMP => dUDP. ATP + dUMP <=> ADP + dUDP (R02098, EC 2.7.4.9). Catalysed by dTMP kinase: Rpic12D_1466.
* dUMP => Deoxyuridine. dUMP + H2O <=> Deoxyuridine + Orthophosphate (R02102, EC 3.1.3.5). Catalysed by 5'/3'-nucleotidase: Rpic12D_1140.
* dCMP => Deoxycytidine. dCMP + H2O <=> Deoxycytidine + Orthophosphate (R01664, EC 3.1.3.5). Catalysed by 5'/3'-nucleotidase: Rpic12D_1140.
* dCMP <=> dCDP. ATP + dCMP <=> ADP + dCDP (R01665, EC 2.7.4.25). Catalysed by CMP/dCMP kinase: Rpic12D_0849.
* dCTP => dUTP. dCTP + H2O <=> dUTP + Ammonia (R02325, EC 3.5.4.13). Catalysed by dCTP deaminase: Rpic12D_2175.
* dTMP => Thymidine. dTMP + H2O <=> Thymidine + Orthophosphate (R01569, EC 3.1.3.5). Catalysed by 5'/3'-nucleotidase: Rpic12D_1140.
* Thymidine <=> Thymine. Thymidine + Orthophosphate <=> Thymine + 2-Deoxy-D-ribose 1-phosphate (R01570, EC 2.4.2.2, 2.4.2.4). Catalysed by thymidine phosphorylase: Rpic12D_4510, Rpic12D_5323; purine/pyrimidine-nucleoside phosphorylase: Rpic12D_2422.
* dTTP => dTMP. dTTP + H2O <=> dTMP + Diphosphate (R11323, EC 3.6.1.-). Catalysed by nucleoside triphosphate pyrophosphatase: Rpic12D_1994.
* Adenosine <=> AMP. ATP + Adenosine <=> ADP + AMP (R00185, EC 2.7.1.20). Catalysed by adenosine kinase: Rpic12D_2626.
* Adenosine <=> Adenine. Adenosine + Orthophosphate <=> Adenine + alpha-D-Ribose 1-phosphate (R01561, EC 2.4.2.1). Catalysed by purine-nucleoside/S-methyl-5'-thioadenosine phosphorylase / adenosine deaminase: Rpic12D_1590; purine/pyrimidine-nucleoside phosphorylase: Rpic12D_2422.
* Xanthine => Xanthosine 5'-phosphate. Xanthosine 5'-phosphate + Diphosphate <=> Xanthine + 5-Phospho-alpha-D-ribose 1-diphosphate (R02142, EC 2.4.2.8). Catalysed by hypoxanthine phosphoribosyltransferase: Rpic12D_2647.
* Xanthosine 5'-phosphate => Xanthosine. Xanthosine 5'-phosphate + H2O <=> Xanthosine + Orthophosphate (R02719, EC 3.1.3.5). Catalysed by 5'/3'-nucleotidase: Rpic12D_1140.
* Xanthosine <=> Xanthine. Xanthosine + Orthophosphate <=> Xanthine + alpha-D-Ribose 1-phosphate (R02297, EC 2.4.2.1). Catalysed by purine/pyrimidine-nucleoside phosphorylase: Rpic12D_2422.
* ATP => dATP. ATP + Formate <=> dATP + CO2 + H2O (R11634, EC 1.1.98.6). Catalysed by ribonucleoside-triphosphate reductase (formate): Rpic12D_1782, Rpic12D_3580.
* GTP => dGTP. GTP + Formate <=> dGTP + CO2 + H2O (R11633, EC 1.1.98.6). Catalysed by ribonucleoside-triphosphate reductase (formate): Rpic12D_1782, Rpic12D_3580.
* UTP => UMP. UTP + H2O <=> UMP + Diphosphate (R00662, EC 3.6.1.-). Catalysed by nucleoside triphosphate pyrophosphatase: Rpic12D_1994.
* UTP => dUTP. UTP + Formate <=> dUTP + CO2 + H2O (R11635, EC 1.1.98.6). Catalysed by ribonucleoside-triphosphate reductase (formate): Rpic12D_1782, Rpic12D_3580.
* CTP => CMP. CTP + H2O <=> CMP + Diphosphate (R00515, EC 3.6.1.-). Catalysed by nucleoside triphosphate pyrophosphatase: Rpic12D_1994.
* CTP => dCTP. CTP + Formate <=> dCTP + CO2 + H2O (R11636, EC 1.1.98.6). Catalysed by ribonucleoside-triphosphate reductase (formate): Rpic12D_1782, Rpic12D_3580.
* XTP => Xanthosine 5'-phosphate. XTP + H2O <=> Xanthosine 5'-phosphate + Diphosphate (R02720, EC 3.6.1.66). Catalysed by XTP/dITP diphosphohydrolase: Rpic12D_1961.
* dIDP <=> dITP. ATP + dIDP <=> ADP + dITP (R03530, EC 2.7.4.6). Catalysed by nucleoside-diphosphate kinase: Rpic12D_1147.
* dITP => 2'-Deoxyinosine 5'-phosphate. dITP + H2O <=> 2'-Deoxyinosine 5'-phosphate + Diphosphate (R03531, EC 3.6.1.66). Catalysed by XTP/dITP diphosphohydrolase: Rpic12D_1961.
* 2'-Deoxyinosine 5'-phosphate => Deoxyinosine. 2'-Deoxyinosine 5'-phosphate + H2O <=> Deoxyinosine + Orthophosphate (R12958, EC 3.1.3.5). Catalysed by 5'/3'-nucleotidase: Rpic12D_1140.
* IDP <=> ITP. ATP + IDP <=> ADP + ITP (R00722, EC 2.7.4.6). Catalysed by nucleoside-diphosphate kinase: Rpic12D_1147.
* dAMP <=> dADP. ATP + dAMP <=> ADP + dADP (R01547, EC 2.7.4.3). Catalysed by adenylate kinase: Rpic12D_2404.
* dAMP => Deoxyadenosine. dAMP + H2O <=> Deoxyadenosine + Orthophosphate (R02088, EC 3.1.3.5). Catalysed by 5'/3'-nucleotidase: Rpic12D_1140.

[Modules complete in this genome]
* Adenine ribonucleotide biosynthesis, IMP => ADP,ATP (M00049)
* Guanine ribonucleotide biosynthesis, IMP => GDP,GTP (M00050)
* Pyrimidine ribonucleotide biosynthesis, UMP => UDP/UTP,CDP/CTP (M00052)
* Deoxyribonucleotide biosynthesis, ADP/GDP/CDP/UDP => dATP/dGTP/dCTP/dUTP (M00053)
* Pyrimidine deoxyribonucleotide biosynthesis, UDP => dTTP (M00938)
* Guanine ribonucleotide degradation, GMP => Urate (M00959)
* Adenine ribonucleotide degradation, AMP => Urate (M00958)
